One subsystem of KBase model GCF_000195955.2, a genome-scale metabolic model of Mycobacterium tuberculosis H37Rv: 8 reactions and 5 genes.
The model file names no subsystems; reactions are grouped by the subsystem or pathway that their identifiers have in BiGG, VMH, KEGG or MetaCyc, so a group may be only a fragment of its pathway.

1. rxn03012, EC 3.5.99.-
   L-2-Amino-6-oxopimelate → H2O + H+ + tetrahydrodipicolinate  (cytosol)

2. Succinyl-CoA:2,3,4,5-tetrahydropyridine-2,6-dicarboxylate N-succinyltransferase, EC 2.3.1.117
   CoA + N-Succinyl-L-2-amino-6-oxopimelate → H2O + Succinyl-CoA + tetrahydrodipicolinate  (cytosol)
   Genes: dapD [Rv1201c]

3. N-Succinyl-LL-2,6-diaminoheptanedioate amidohydrolase, EC 3.5.1.18
   H2O + N-Succinyl-L-2,6-diaminopimelate ⇌ Succinate + LL-2,6-Diaminopimelate  (cytosol)
   Genes: dapE [Rv1202]

4. LL-2,6-Diaminoheptanedioate 2-epimerase, EC 5.1.1.7
   LL-2,6-Diaminopimelate ⇌ meso-2,6-Diaminopimelate  (cytosol)
   Genes: dapF [Rv2726c]

5. UDP-N-acetylmuramoyl-L-alanyl-D-glutamate:(L)-meso-2,6-diaminoheptanedioate gamma-ligase (ADP-forming), EC 6.3.2.13
   ATP + meso-2,6-Diaminopimelate + UDP-N-acetylmuramoyl-L-alanyl-D-glutamate → ADP + Phosphate + H+ + UDP-N-acetylmuramoyl-L-alanyl-D-gamma-glutamyl-meso-2-6-diaminopimelate  (cytosol)
   Genes: murE [Rv2158c]

6. UDP-N-acetylmuramoyl-L-alanyl-D-glutamyl-meso-2,6-diaminoheptanedioate:D-alanyl-D-alanine ligase(ADP-forming), EC 6.3.2.10, 6.3.2.15
   ATP + Ala-Ala + UDP-N-acetylmuramoyl-L-alanyl-D-gamma-glutamyl-meso-2-6-diaminopimelate → ADP + Phosphate + H+ + UDP-N-acetylmuramoyl-L-alanyl-D-glutamyl-6-carboxy-L-lysyl-D-alanyl- D-alanine  (cytosol)

7. meso-2,6-diaminoheptanedioate carboxy-lyase (L-lysine-forming), EC 4.1.1.20
   H+ + meso-2,6-Diaminopimelate → CO2 + L-Lysine  (cytosol)
   Genes: lysA [Rv1293]

8. 2,3,4,5-Tetrahydrodipicolinate:NADP+ oxidoreductase, EC 1.3.1.26
   NADPH + H+ + Dihydrodipicolinate → NADP + tetrahydrodipicolinate  (cytosol)

Subsystem: Lysine biosynthesis